One subsystem of 1965630.0 (lanl/friendlyNets), a genome-scale metabolic model of Collinsella sp. An307: 3 reactions.
The model file names no subsystems; reactions are grouped by the subsystem or pathway that their identifiers have in BiGG, VMH, KEGG or MetaCyc, so a group may be only a fragment of its pathway.

1. rxn42332_c0
   (2R)-2-azaniumyl-4-{[(2R)-2-azaniumyl-2-carboxylatoethyl]sulfanyl}butanoate → Homocysteine + Dehydroalanine  (cytosol)

2. rxn41492_c0
   Dehydroalanine → 2-iminiopropanoate  (cytosol)

3. rxn44493_c0
   H2O + 2-iminiopropanoate → NH3 + Pyruvate  (cytosol)

Subsystem: L-methionine biosynthesis I